Cofactor and Prosthetic Group Biosynthesis in an organism or community that the file does not name
Subsystem of CP050291 (sDiegoMart/coralme), a genome-scale metabolic model of an organism or community that the file does not name. It holds 121 reactions and 110 genes.
The model file names no subsystems; reactions are grouped by the subsystem or pathway that their identifiers have in BiGG, VMH, KEGG or MetaCyc, so a group may be only a fragment of its pathway.

1. 5-amino-6-(5-phosphoribosylamino)uracil reductase (APRAUR), EC 1.1.1.193, 3.5.4.26
   H+ + NADPH + 5-Amino-6-(5'-phosphoribosylamino)uracil -> NADP+ + 5-Amino-6-(5'-phosphoribitylamino)uracil  (cytosol)
   Genes: G_PA14_11400 [HAV28_22610]

2. Pyrimidine phosphatase (PMDPHT), EC 3.1.3.104, 3.1.3.-
   H2O + 5-Amino-6-(5'-phosphoribitylamino)uracil -> Phosphate + 4-(1-D-Ribitylamino)-5-aminouracil  (cytosol)

3. Riboflavin synthase (RBFSa), EC 2.5.1.78, 2.5.1.9
   3,4-dihydroxy-2-butanone 4-phosphate + 4-(1-D-Ribitylamino)-5-aminouracil -> Phosphate + 2 H2O + 6,7-Dimethyl-8-(1-D-ribityl)lumazine  (cytosol)
   Genes: G_PA14_11430 [HAV28_22595]

4. Riboflavin synthase (RBFSb), EC 2.5.1.9
   2 6,7-Dimethyl-8-(1-D-ribityl)lumazine -> Riboflavin + 4-(1-D-Ribitylamino)-5-aminouracil  (cytosol)
   Genes: G_PA14_11410 [HAV28_22605]

5. Riboflavin kinase (RBFK), EC 2.7.1.26, 2.7.7.2
   ATP + Riboflavin -> ADP + H+ + FMN  (cytosol)
   Genes: G_PA14_60380 [HAV28_03220]

6. FMN adenylyltransferase (FMNAT), EC 2.7.7.2, 2.7.1.26
   ATP + H+ + FMN -> Diphosphate + FAD  (cytosol)
   Genes: G_PA14_60380 [HAV28_03220]

7. FMN reductase (FMNRx2), EC 1.5.1.38
   H+ + NADPH + FMN -> NADP+ + Reduced FMN  (cytosol)
   Genes: G_PA14_34180 [HAV28_13980]

8. L-aspartate oxidase (ASPO6), EC 1.4.3.16
   O2 + L-Aspartate -> Hydrogen peroxide + H+ + Iminoaspartate  (cytosol)
   Genes: G_PA14_54450 [HAV28_20220]

9. Quinolinate synthase (QULNS), EC 2.5.1.72
   Dihydroxyacetone phosphate + Iminoaspartate -> Phosphate + 2 H2O + Quinolinate  (cytosol)
   Genes: G_PA14_51330 [HAV28_06465]

10. Nicotinate-nucleotide diphosphorylase (carboxylating) (NNDPR), EC 2.4.2.19
   2 H+ + 5-Phospho-alpha-D-ribose 1-diphosphate + Quinolinate -> Diphosphate + CO2 + Nicotinate D-ribonucleotide  (cytosol)
   Genes: G_PA14_58700 [HAV28_04120]

11. Nicotinate-nucleotide dimethylbenzimidazole phosphoribosyltransferase (NNDMBRT), EC 2.4.2.21
   Nicotinate D-ribonucleotide + 5,6-Dimethylbenzimidazole -> H+ + Nicotinate + N1-(5-Phospho-alpha-D-ribosyl)-5,6-dimethylbenzimidazole  (cytosol)
   Genes: G_PA14_47670 [HAV28_19340]

12. Alpha-ribazole 5-phosphate phosphatase (RZ5PP), EC 3.1.3.73
   H2O + N1-(5-Phospho-alpha-D-ribosyl)-5,6-dimethylbenzimidazole -> Phosphate + N1-(alpha-D-ribosyl)-5,6-dimethylbenzimidazole  (cytosol)
   Genes: G_PA14_47660 [HAV28_19335]

13. Adenosylcobalamin 5'-phosphate synthase (ADOCBLS), EC 2.7.8.26
   N1-(alpha-D-ribosyl)-5,6-dimethylbenzimidazole + Adenosine-GDP-cobinamide -> H+ + GMP + Adenosylcobalamin  (cytosol)
   Genes: G_PA14_47650 [HAV28_19330]

14. Nicotinic acid mononucleotide pyrophosphorylase (NAMNPP), EC 6.3.4.21
   ATP + H2O + 5-Phospho-alpha-D-ribose 1-diphosphate + Nicotinate -> ADP + Phosphate + Diphosphate + Nicotinate D-ribonucleotide  (cytosol)
   Genes: G_PA14_64960 [HAV28_02700] or G_PA14_64960 [HAV28_02700]

15. Chorismate pyruvate lyase (CHRPL), EC 4.1.3.40
   Chorismate -> Pyruvate + 4-Hydroxybenzoate  (cytosol)
   Genes: G_PA14_70720 [HAV28_24920]

16. Hydroxybenzoate octaprenyltransferase (HBZOPT), EC 2.5.1.39
   4-Hydroxybenzoate + All-trans-Octaprenyl diphosphate -> Diphosphate + 3-Octaprenyl-4-hydroxybenzoate  (cytosol)
   Genes: G_PA14_70730 [HAV28_24925]

17. Octaprenyl-hydroxybenzoate decarboxylase (OPHBDC), EC 4.1.1.98
   H+ + 3-Octaprenyl-4-hydroxybenzoate -> CO2 + 2-Octaprenylphenol  (cytosol)
   Genes: G_PA14_69150 [HAV28_00805] and G_PA14_11860 [HAV28_22460]

18. 2-Octaprenylphenol hydroxylase (OPHHX)
   0.5 O2 + 2-Octaprenylphenol -> 2-Octaprenyl-6-hydroxyphenol  (cytosol)
   Genes: G_PA14_66920 [HAV28_01995]

19. 1-deoxy-D-xylulose 5-phosphate synthase (DXPS), EC 2.2.1.7
   H+ + Pyruvate + Glyceraldehyde 3-phosphate -> CO2 + 1-deoxy-D-xylulose 5-phosphate  (cytosol)
   Genes: G_PA14_11550 [HAV28_22550]

20. 1-deoxy-D-xylulose reductoisomerase (DXPRIi), EC 1.1.1.267
   H+ + NADPH + 1-deoxy-D-xylulose 5-phosphate -> NADP+ + 2-C-methyl-D-erythritol 4-phosphate  (cytosol)
   Genes: G_PA14_17130 [HAV28_06060]

21. 2-C-methyl-D-erythritol 4-phosphate cytidylyltransferase (MEPCT), EC 2.7.7.60
   H+ + CTP + 2-C-methyl-D-erythritol 4-phosphate -> Diphosphate + 4-(cytidine 5'-diphospho)-2-C-methyl-D-erythritol  (cytosol)
   Genes: G_PA14_17340 [HAV28_06135]

22. 4-(cytidine 5'-diphospho)-2-C-methyl-D-erythritol kinase (CDPMEK), EC 2.7.1.148
   ATP + 4-(cytidine 5'-diphospho)-2-C-methyl-D-erythritol -> ADP + H+ + 2-phospho-4-(cytidine 5'-diphospho)-2-C-methyl-D-erythritol  (cytosol)
   Genes: G_PA14_61750 [HAV28_03800]

23. 2-C-methyl-D-erythritol 2,4-cyclodiphosphate synthase (MECDPS), EC 4.6.1.12
   2-phospho-4-(cytidine 5'-diphospho)-2-C-methyl-D-erythritol -> CMP + 2-C-methyl-D-erythritol 2,4-cyclodiphosphate  (cytosol)
   Genes: G_PA14_17420 [HAV28_06155]

24. 2C-methyl-D-erythritol 2,4 cyclodiphosphate dehydratase (MECDPDH2), EC 1.17.7.1, 1.17.7.3
   NADH + 2-C-methyl-D-erythritol 2,4-cyclodiphosphate -> H2O + NAD+ + 1-hydroxy-2-methyl-2-(E)-butenyl 4-diphosphate  (cytosol)
   Genes: G_PA14_14880 [HAV28_04495]

25. 1-hydroxy-2-methyl-2-(E)-butenyl 4-diphosphate reductase (dmpp) (DMPPS), EC 1.17.1.2
   H+ + NADH + 1-hydroxy-2-methyl-2-(E)-butenyl 4-diphosphate -> H2O + NAD+ + Dimethylallyl diphosphate  (cytosol)
   Genes: G_PA14_60330 [HAV28_03240]

26. Dimethylallyltranstransferase (DMATT), EC 2.5.1.1, 2.5.1.10, 2.5.1.29
   Isopentenyl diphosphate + Dimethylallyl diphosphate -> Diphosphate + Geranyl diphosphate  (cytosol)
   Genes: G_PA14_11560 [HAV28_22545]

27. Geranyltranstransferase (GRTT), EC 2.5.1.10, 2.5.1.1, 2.5.1.29
   Isopentenyl diphosphate + Geranyl diphosphate -> Diphosphate + Farnesyl diphosphate  (cytosol)
   Genes: G_PA14_11560 [HAV28_22545]

28. Heme O synthase (HEMEOS), EC 2.5.1.-
   H2O + Farnesyl diphosphate + Protoheme -> Diphosphate + Heme O  (cytosol)
   Genes: G_PA14_47150 [HAV28_04300] or G_PA14_01380 [HAV28_00325]

29. Octaprenyl pyrophosphate synthase (OCTDPS), EC 2.5.1.90
   Farnesyl diphosphate + 5 Isopentenyl diphosphate -> 5 Diphosphate + All-trans-Octaprenyl diphosphate  (cytosol)
   Genes: G_PA14_60470 [HAV28_03595]

30. Undecaprenyl diphosphate synthase (UDCPDPS), EC 2.5.1.-, 2.5.1.31
   Farnesyl diphosphate + 8 Isopentenyl diphosphate -> 8 Diphosphate + Undecaprenyl diphosphate  (cytosol)
   Genes: G_PA14_17110 [HAV28_06050]

31. Isopentenyl-diphosphate D-isomerase (IPDDI), EC 5.3.3.2
   Isopentenyl diphosphate <-> Dimethylallyl diphosphate  (cytosol)
   Genes: G_PA14_64010 [HAV28_03000]

32. 1-hydroxy-2-methyl-2-(E)-butenyl 4-diphosphate reductase (ipdp) (IPDPS), EC 1.17.1.2
   H+ + NADH + 1-hydroxy-2-methyl-2-(E)-butenyl 4-diphosphate -> H2O + NAD+ + Isopentenyl diphosphate  (cytosol)
   Genes: G_PA14_60330 [HAV28_03240]

33. Pyridoxine 5'-phosphate synthase (PDX5PS), EC 1.1.1.262, 2.6.99.2
   NAD+ + O-Phospho-4-hydroxy-L-threonine + 1-deoxy-D-xylulose 5-phosphate -> Phosphate + 2 H2O + H+ + NADH + CO2 + Pyridoxine 5'-phosphate  (cytosol)
   Genes: G_PA14_07740 [HAV28_23200] and G_PA14_54290 [HAV28_20170]

34. Pyridoxine 5'-phosphate oxidase (PDX5POi), EC 1.4.3.5
   O2 + Pyridoxine 5'-phosphate -> Hydrogen peroxide + Pyridoxal 5'-phosphate  (cytosol)
   Genes: G_PA14_50800 [HAV28_19765]

35. Pyridoxal 5-phosphate phosphatase (PYDXPP), EC 3.1.3.74, 2.7.1.35
   H2O + Pyridoxal 5'-phosphate -> Phosphate + Pyridoxal  (cytosol)
   Genes: G_PA14_72780 [HAV28_25155]

36. Pyridoxal kinase (PYDXK), EC 2.7.1.35
   ATP + Pyridoxal -> ADP + H+ + Pyridoxal 5'-phosphate  (cytosol)
   Genes: G_PA14_72780 [HAV28_25155]

37. Pyridoxine 5-phosphate phosphatase (PDXPP), EC 3.1.3.74, 2.7.1.35
   H2O + Pyridoxine 5'-phosphate -> Phosphate + Pyridoxine  (cytosol)
   Genes: G_PA14_72780 [HAV28_25155]

38. Cyclic pyranopterin monophosphate synthase (CPMPS), EC 4.1.99.18
   H2O + GTP -> Diphosphate + Cyclic pyranopterin monophosphate  (cytosol)
   Genes: G_PA14_13850 [HAV28_06610] and G_PA14_13230 [HAV28_21085]

39. 3,4-Dihydroxy-2-butanone-4-phosphate synthase (DB4PS), EC 4.1.99.12, 3.5.4.25
   D-Ribulose 5-phosphate -> H+ + Formate + 3,4-dihydroxy-2-butanone 4-phosphate  (cytosol)
   Genes: G_PA14_11420 [HAV28_22600]

40. Erythrose 4-phosphate dehydrogenase (E4PD), EC 1.2.1.72
   H2O + NAD+ + D-Erythrose 4-phosphate <-> 2 H+ + NADH + 4-Phospho-D-erythronate  (cytosol)
   Genes: G_PA14_07170 [HAV28_02240]

41. Erythronate 4-phosphate (4per) dehydrogenase (PERD), EC 1.1.1.290
   NAD+ + 4-Phospho-D-erythronate <-> H+ + NADH + 2-Oxo-3-hydroxy-4-phosphobutanoate  (cytosol)
   Genes: G_PA14_46470 [HAV28_17400]

42. O-Phospho-4-hydroxy-L-threonine:2-oxoglutarate aminotransferase (OHPBAT), EC 2.6.1.52
   L-Glutamate + 2-Oxo-3-hydroxy-4-phosphobutanoate <-> 2-Oxoglutarate + O-Phospho-4-hydroxy-L-threonine  (cytosol)
   Genes: G_PA14_23270 [HAV28_18930]

43. 4-Hydroxy-L-threonine synthase (4HTHRS), EC 4.2.3.-, 4.2.3.1
   H2O + O-Phospho-4-hydroxy-L-threonine -> Phosphate + 4-Hydroxy-L-threonine  (cytosol)
   Genes: G_PA14_16090 [HAV28_05680]

44. GDP diphosphokinase (GDPDPK), EC 2.7.6.5
   ATP + GDP -> H+ + AMP + Guanosine 3',5'-bis(diphosphate)  (cytosol)
   Genes: G_PA14_70470 [HAV28_24850]

45. Guanosine-3',5'-bis(diphosphate) 3'-diphosphatase (PPGPPDP), EC 3.1.7.2, 2.7.6.5
   H2O + Guanosine 3',5'-bis(diphosphate) -> Diphosphate + GDP  (cytosol)
   Genes: G_PA14_70470 [HAV28_24850]

46. Glutathione oxidoreductase (GTHOr), EC 1.8.1.7
   H+ + NADPH + Oxidized glutathione <-> NADP+ + 2 Reduced glutathione  (cytosol)
   Genes: G_PA14_38330 [HAV28_15075]

47. Formaldehyde glutathione ligase (spontaneous) (FALGTHLs), EC 4.4.1.22
   Formaldehyde + Reduced glutathione <-> Hydroxymethylglutathione  (cytosol)
   Genes: G_PA_s0001 [PA_s0001]

48. Formaldehyde dehydrogenase (FALDH2), EC 1.1.1.-, 1.1.1.284, 1.1.1.1
   NAD+ + Hydroxymethylglutathione <-> H+ + NADH + S-Formylglutathione  (cytosol)
   Genes: G_PA14_17400 [HAV28_06145]

49. S-Formylglutathione hydralase (SFGTHi), EC 3.1.2.12
   H2O + S-Formylglutathione -> H+ + Formate + Reduced glutathione  (cytosol)
   Genes: G_PA14_17410 [HAV28_06150]

50. GTP cyclohydrolase I (GTPCI), EC 3.5.4.16
   H2O + GTP -> H+ + Formate + 2-Amino-4-hydroxy-6-(erythro-1,2,3-trihydroxypropyl)dihydropteridine triphosphate  (cytosol)
   Genes: G_PA14_42850 [HAV28_18665] or G_PA14_42850 [HAV28_18665]

51. 6-carboxy-5,6,7,8-tetrahydropterin synthase (CPH4S), EC 4.1.2.50, 4.2.3.12
   H2O + 2-Amino-4-hydroxy-6-(erythro-1,2,3-trihydroxypropyl)dihydropteridine triphosphate -> H+ + Acetaldehyde + Inorganic triphosphate + 6-carboxy-5,6,7,8-tetrahydropterin  (cytosol)
   Genes: G_PA14_29600 [HAV28_15875]

52. 7-deaza-7-carboxyguanine synthase (CDGS), EC 4.3.99.3
   H+ + 6-carboxy-5,6,7,8-tetrahydropterin -> Ammonium + 7-deaza-7-carboxyguanine  (cytosol)
   Genes: G_PA14_51680 [HAV28_06420]

53. 7-cyano-7-carbaguanine synthase (CCGS), EC 6.3.4.20
   ATP + Ammonium + 7-deaza-7-carboxyguanine -> ADP + Phosphate + H2O + H+ + 7-cyano-7-carbaguanine  (cytosol)
   Genes: G_PA14_51670 [HAV28_06425]

54. 7-cyano-7-deazaguanine reductase (CDGR), EC 1.7.1.13
   3 H+ + 2 NADPH + 7-cyano-7-carbaguanine -> 2 NADP+ + 7-aminomethyl-7-deazaguanine  (cytosol)
   Genes: G_PA14_27850 [HAV28_17180]

55. Cobinamide adenyltransferase (CBIAT), EC 2.5.1.17
   ATP + H+ + Cobinamide <-> Inorganic triphosphate + Adenosyl cobinamide  (cytosol)
   Genes: G_PA14_47790 [HAV28_19375]

56. GTP diphosphokinase (GTPDPK), EC 2.7.6.5
   ATP + GTP -> H+ + AMP + Guanosine 3'-diphosphate 5'-triphosphate  (cytosol)
   Genes: G_PA14_52180 [HAV28_19450]

57. Guanosine-5'-triphosphate,3'-diphosphate diphosphatase (GTPDPDP), EC 3.6.1.11, 3.6.1.40
   H2O + Guanosine 3'-diphosphate 5'-triphosphate -> Phosphate + H+ + Guanosine 3',5'-bis(diphosphate)  (cytosol)
   Genes: G_PA14_69220 [HAV28_00790]

58. Hydroxymethylbilane synthase (HMBS), EC 2.5.1.61, 4.3.1.8
   H2O + 4 Porphobilinogen -> 4 Ammonium + Hydroxymethylbilane  (cytosol)
   Genes: G_PA14_69450 [HAV28_24440]

59. Uroporphyrinogen-III synthase (UPP3S), EC 4.2.1.75
   Hydroxymethylbilane -> H2O + Uroporphyrinogen III  (cytosol)
   Genes: G_PA14_69440 [HAV28_24435]

60. Uroporphyrinogen methyltransferase (UPP3MT), EC 2.1.1.107, 1.3.1.76, 4.99.1.4
   2 S-Adenosyl-L-methionine + Uroporphyrinogen III -> H+ + 2 S-Adenosyl-L-homocysteine + Dihydrosirohydrochlorin  (cytosol)
   Genes: G_PA14_30340 [HAV28_15445] or G_PA14_30340 [HAV28_15445] or G_PA14_41563 [HAV28_17730]

61. Sirohydrochlorin dehydrogenase (NAD) (SHCHD2), EC 1.3.1.76, 2.1.1.107, 4.99.1.4
   NAD+ + Dihydrosirohydrochlorin -> H+ + NADH + Sirohydrochlorin  (cytosol)
   Genes: G_PA14_30340 [HAV28_15445]

62. Sirohydrochlorin ferrochelatase (SHCHF), EC 4.99.1.4, 1.3.1.76, 2.1.1.107
   Fe2+ + Sirohydrochlorin -> 3 H+ + Siroheme  (cytosol)
   Genes: G_PA14_30340 [HAV28_15445]

63. Uroporphyrinogen decarboxylase (uroporphyrinogen III) (UPPDC1), EC 4.1.1.37
   4 H+ + Uroporphyrinogen III -> 4 CO2 + Coproporphyrinogen III  (cytosol)
   Genes: G_PA14_66550 [HAV28_01665]

64. Coproporphyrinogen oxidase (O2 required) (CPPPGO), EC 1.3.3.3
   O2 + 2 H+ + Coproporphyrinogen III -> 2 H2O + 2 CO2 + Protoporphyrinogen IX  (cytosol)
   Genes: G_PA14_00280 [HAV28_00145]

65. Oxygen Independent coproporphyrinogen-III oxidase (CPPPGO2), EC 1.3.98.3, 1.3.99.22
   2 S-Adenosyl-L-methionine + Coproporphyrinogen III -> 2 CO2 + 2 5'-Deoxyadenosine + 2 L-Methionine + Protoporphyrinogen IX  (cytosol)
   Genes: G_PA14_44470 [HAV28_08080]

66. 5'-deoxyadenosine nuclosidase (5DOAN)
   H2O + 5'-Deoxyadenosine -> 5'-deoxyribose + Adenine  (cytosol)

67. Hydroxymethylpyrimidine kinase (ATP) (HMPK1), EC 2.7.1.49, 2.7.4.7
   ATP + 4-Amino-5-hydroxymethyl-2-methylpyrimidine -> ADP + H+ + 4-Amino-2-methyl-5-phosphomethylpyrimidine  (cytosol)
   Genes: G_PA14_12410 [HAV28_22270]

68. Phosphomethylpyrimidine kinase (PMPK), EC 2.7.4.7, 2.7.1.49
   ATP + 4-Amino-2-methyl-5-phosphomethylpyrimidine -> ADP + 2-Methyl-4-amino-5-hydroxymethylpyrimidine diphosphate  (cytosol)
   Genes: G_PA14_12410 [HAV28_22270]

69. 2-Methyl-4-amino-5-hydroxymethylpyrimidine diphosphatase (2MAHMP)
   H2O + 2-Methyl-4-amino-5-hydroxymethylpyrimidine diphosphate -> Phosphate + H+ + 4-Amino-2-methyl-5-phosphomethylpyrimidine  (cytosol)
   Genes: G_PA14_30160 [HAV28_15515]

70. 3-methyl-2-oxobutanoate hydroxymethyltransferase (MOHMT), EC 2.1.2.11
   H2O + 3-Methyl-2-oxobutanoate + 5,10-Methylenetetrahydrofolate -> 2-Dehydropantoate + 5,6,7,8-Tetrahydrofolate  (cytosol)
   Genes: G_PA14_62580 [HAV28_21760]

71. 2-dehydropantoate 2-reductase (DPR), EC 1.1.1.169
   H+ + NADPH + 2-Dehydropantoate -> NADP+ + (R)-Pantoate  (cytosol)
   Genes: G_PA14_41900 [HAV28_15955] or G_PA14_57160 [HAV28_20780]

72. Pantothenate synthase (PANTS), EC 6.3.2.1
   ATP + Beta-Alanine + (R)-Pantoate -> H+ + AMP + Diphosphate + (R)-Pantothenate  (cytosol)
   Genes: G_PA14_62590 [HAV28_21765]

73. Pantothenate kinase (PNTK), EC 2.7.1.33
   ATP + (R)-Pantothenate -> ADP + H+ + D-4'-Phosphopantothenate  (cytosol)
   Genes: G_PA14_08630 [HAV28_23000]

74. Dihydrofolate reductase (DHFR), EC 1.5.1.3
   H+ + NADPH + 7,8-Dihydrofolate <-> NADP+ + 5,6,7,8-Tetrahydrofolate  (cytosol)
   Genes: G_PA14_04580 [HAV28_01360]

75. Molybdopterin adenylyltransferase (MPTAT), EC 2.7.7.75
   ATP + H+ + Molybdopterin -> Diphosphate + Adenylated molybdopterin  (cytosol)
   Genes: G_PA14_24900 [HAV28_17375]

76. Bis-molybdenum cofactor synthase (BMOCOS), EC 2.10.1.1
   Molybdenum cofactor + Adenylated molybdopterin -> AMP + Bis-molybdenum cofactor + Cu2+  (cytosol)
   Genes: G_PA14_24910 [HAV28_17370]

77. Molybdenum cofactor synthase (MOCOS), EC 2.10.1.1
   2 H+ + Adenylated molybdopterin + Molybdate -> H2O + AMP + Cu2+ + Molybdenum cofactor  (cytosol)
   Genes: G_PA14_24910 [HAV28_17370]

78. Molybdopterin synthase sulfurylase (MPTSS)
   ATP + H+ + MoaD Protein with carboxylate -> Diphosphate + MoaD Protein with bound AMP  (cytosol)
   Genes: G_PA14_61670 [HAV28_03855]

79. NAD diphosphatase (NADDP), EC 3.6.1.22, 3.6.1.9
   H2O + NAD+ -> 2 H+ + AMP + NMN  (cytosol)
   Genes: G_PA14_40950 [HAV28_15570]

80. Nicotinamide-nucleotide amidase (NMNDA), EC 3.5.1.42
   H2O + NMN -> Ammonium + Nicotinate D-ribonucleotide  (cytosol)
   Genes: G_PA14_17520 [HAV28_06200]

81. NAD kinase (NADK), EC 2.7.1.23
   ATP + NAD+ -> ADP + H+ + NADP+  (cytosol)
   Genes: G_PA14_24220 [HAV28_17940]

82. Phosphopantothenoylcysteine decarboxylase (PPCDC), EC 4.1.1.36, 6.3.2.5
   H+ + N-((R)-4-Phosphopantothenoyl)-L-cysteine -> CO2 + Pantetheine 4'-phosphate  (cytosol)
   Genes: G_PA14_70240 [HAV28_24775]

83. Pantetheine-phosphate adenylyltransferase (PTPATi), EC 2.7.7.3
   ATP + H+ + Pantetheine 4'-phosphate -> Diphosphate + Dephospho-CoA  (cytosol)
   Genes: G_PA14_04760 [HAV28_01425]

84. Dephospho-CoA kinase (DPCOAK), EC 2.7.1.24
   ATP + Dephospho-CoA -> ADP + H+ + CoA  (cytosol)
   Genes: G_PA14_58780 [HAV28_03365]

85. Pyridoxamine 5'-phosphate oxidase (PYAM5PO), EC 1.4.3.5
   H2O + O2 + Pyridoxamine 5'-phosphate -> Hydrogen peroxide + Ammonium + Pyridoxal 5'-phosphate  (cytosol)
   Genes: G_PA14_50800 [HAV28_19765]

86. 4-amino-4-deoxychorismate synthase (ADCS), EC 2.6.1.85, 4.1.3.27
   L-Glutamine + Chorismate -> L-Glutamate + 4-amino-4-deoxychorismate  (cytosol)
   Genes: G_PA14_41820 [HAV28_15935]

87. 4-aminobenzoate synthase (ADCL), EC 4.1.3.38
   4-amino-4-deoxychorismate -> H+ + Pyruvate + 4-Aminobenzoate  (cytosol)
   Genes: G_PA14_25710 [HAV28_18235]

88. Dihydrofolate synthase (DHFS), EC 6.3.2.12, 6.3.2.17
   ATP + L-Glutamate + Dihydropteroate -> ADP + Phosphate + H+ + 7,8-Dihydrofolate  (cytosol)
   Genes: G_PA14_23880 [HAV28_18020]

89. Gamma-glutamylcysteine synthetase (GLUCYS), EC 6.3.2.2
   ATP + L-Glutamate + L-Cysteine -> ADP + Phosphate + H+ + Gamma-L-Glutamyl-L-cysteine  (cytosol)
   Genes: G_PA14_68730 [HAV28_24125]

90. Glutathione synthetase (GTHS), EC 6.3.2.3
   ATP + Glycine + Gamma-L-Glutamyl-L-cysteine -> ADP + Phosphate + H+ + Reduced glutathione  (cytosol)
   Genes: G_PA14_05310 [HAV28_02095]

91. Glutamyl-tRNA synthetase (GLUTRS), EC 6.1.1.-, 6.1.1.17, 6.1.1.24
   ATP + L-Glutamate + TRNA (Glu) -> AMP + Diphosphate + L-Glutamyl-tRNA(Glu)  (cytosol)
   Genes: G_PA14_23560 [HAV28_18145]

92. Glutamyl-tRNA reductase (GLUTRR), EC 1.2.1.70
   H+ + NADPH + L-Glutamyl-tRNA(Glu) -> NADP+ + L-Glutamate 1-semialdehyde + TRNA (Glu)  (cytosol)
   Genes: G_PA14_61710 [HAV28_03840]

93. Glutamate-1-semialdehyde aminotransferase (G1SAT), EC 5.4.3.8
   L-Glutamate 1-semialdehyde <-> 5-Amino-4-oxopentanoate  (cytosol)
   Genes: G_PA14_12390 [HAV28_22280]

94. 2-octaprenyl-6-methoxyphenol hydroxylase (OMPHHX), EC 1.14.13.-
   0.5 O2 + 2-Octaprenyl-6-methoxyphenol -> 2-Octaprenyl-6-methoxy-1,4-benzoquinol  (cytosol)
   Genes: G_PA14_68980 [HAV28_00870]

95. 2-Octaprenyl-6-methoxy-benzoquinol methylase (OMBZLM), EC 2.1.1.201, 2.1.1.163
   S-Adenosyl-L-methionine + 2-Octaprenyl-6-methoxy-1,4-benzoquinol -> H+ + S-Adenosyl-L-homocysteine + 2-Octaprenyl-3-methyl-6-methoxy- 1,4-benzoquinol  (cytosol)
   Genes: G_PA14_66900 [HAV28_02005]

96. 2-Octaprenyl-3-methyl-6-methoxy-1,4-benzoquinol hydroxylase (OMMBLHX), EC 1.14.13.-
   0.5 O2 + 2-Octaprenyl-3-methyl-6-methoxy- 1,4-benzoquinol -> 2-Octaprenyl-3-methyl-5-hydroxy-6-methoxy-1,4-benzoquinol  (cytosol)
   Genes: G_PA14_08400 [HAV28_23080] or G_PA14_68955 [HAV28_00880]

97. 3-Dimethylubiquinonol 3-methyltransferase (DMQMT), EC 2.1.1.64, 2.1.1.222
   S-Adenosyl-L-methionine + 2-Octaprenyl-3-methyl-5-hydroxy-6-methoxy-1,4-benzoquinol -> H+ + S-Adenosyl-L-homocysteine + Ubiquinol-8  (cytosol)
   Genes: G_PA14_23220 [HAV28_18945]

98. Adenosylcobyric acid synthase (glutamine-hydrolysing) (ADCYRS), EC 6.3.5.10
   4 ATP + 4 H2O + 4 L-Glutamine + Adenosyl cobyrinate diamide -> 4 ADP + 4 L-Glutamate + 4 Phosphate + 4 H+ + Adenosylcobyric acid  (cytosol)
   Genes: G_PA14_47690 [HAV28_19350]

99. ISC [4Fe-4S] Transfer (I4FE4ST)
   4 H+ + IscU with bound [4Fe-4S] cluster -> [4Fe-4S] iron-sulfur cluster + IscU scaffold protein  (cytosol)
   Genes: G_PA14_14750 [HAV28_04450] and G_PA14_14740 [HAV28_04445]

100. Lipoate synthase (LIPOS), EC 2.8.1.8
   H+ + NAD+ + 2 S-Adenosyl-L-methionine + [4Fe-4S] iron-sulfur cluster + Octanoate (protein bound) -> NADH + 2 5'-Deoxyadenosine + 2 L-Methionine + 2 Fe2+ + [2Fe-2S] iron-sulfur cluster + Lipoate (protein bound)  (cytosol)
   Genes: G_PA14_12130 [HAV28_22355]

101. Biotin synthase (BTS5), EC 2.8.1.6
   S-Adenosyl-L-methionine + Dethiobiotin + [2Fe-2S] iron-sulfur cluster -> H+ + 5'-Deoxyadenosine + L-Methionine + Biotin + [2Fe-1S] desulfurated iron-sulfur cluster  (cytosol)
   Genes: G_PA14_06500 [HAV28_23495]

102. ISC [2Fe-2S] regeneration (I2FE2SR), EC 2.8.1.7
   IscU scaffold protein + [2Fe-1S] desulfurated iron-sulfur cluster + IscS with bound sulfur -> 4 H+ + IscU with bound [2Fe-2S] cluster + IscS sulfur acceptor protein  (cytosol)
   Genes: (G_PA14_14730 [HAV28_04440] or G_PA14_37830 [HAV28_09960]) and G_PA14_14740 [HAV28_04445]

103. ISC Cysteine desulfuration (ICYSDS), EC 2.8.1.7
   L-Cysteine + IscS sulfur acceptor protein -> L-Alanine + IscS with bound sulfur  (cytosol)
   Genes: G_PA14_14730 [HAV28_04440] or G_PA14_37830 [HAV28_09960]

104. 8-amino-7-oxononanoate synthase (AOXSr), EC 2.3.1.47
   H+ + L-Alanine + Pimeloyl-CoA <-> CoA + CO2 + 8-Amino-7-oxononanoate  (cytosol)
   Genes: G_PA14_06510 [HAV28_23490]

105. Adenosylmethionine-8-amino-7-oxononanoate transaminase (AMAOTr), EC 2.6.1.62
   S-Adenosyl-L-methionine + 8-Amino-7-oxononanoate <-> 7,8-Diaminononanoate + S-Adenosyl-4-methylthio-2-oxobutanoate  (cytosol)
   Genes: G_PA14_05460 [HAV28_02140]

106. Dethiobiotin synthase (DBTS), EC 6.3.3.3
   ATP + CO2 + 7,8-Diaminononanoate -> ADP + Phosphate + 3 H+ + Dethiobiotin  (cytosol)
   Genes: G_PA14_06570 [HAV28_23475]

107. ISC [2Fe-2S] Synthesis II (I2FE2SS2), EC 2.8.1.7
   FADH2 + 2 Fe2+ + IscU with bound [2Fe-2S] cluster + 2 IscS with bound sulfur -> 6 H+ + FAD + 2 IscS sulfur acceptor protein + IscU with two bound [2Fe-2S] clusters  (cytosol)
   Genes: G_PA14_14730 [HAV28_04440] and G_PA14_14740 [HAV28_04445]

108. ISC [2Fe-2S] Transfer (I2FE2ST)
   4 H+ + IscU with bound [2Fe-2S] cluster -> IscU scaffold protein + [2Fe-2S] iron-sulfur cluster  (cytosol)
   Genes: G_PA14_14750 [HAV28_04450] and G_PA14_14740 [HAV28_04445]

109. Ferrochelatase (FCLT), EC 4.99.1.1
   Fe2+ + Protoporphyrin -> 2 H+ + Protoheme  (cytosol)
   Genes: G_PA14_61580 [HAV28_03900]

110. SUF Cysteine desulfuration (SCYSDS), EC 2.8.1.7, 4.4.1.-, 4.4.1.16
   L-Cysteine + SufSE sulfur acceptor complex -> L-Alanine + SufSE with bound sulfur  (cytosol)
   Genes: G_PA14_16930 [HAV28_05995] and G_PA14_16920 [HAV28_05990]

111. 4-amino-2-methyl-5-phosphomethylpyrimidine synthetase (AMPMS2), EC 4.1.99.17
   H2O + NAD+ + 5-amino-1-(5-phospho-D-ribosyl)imidazole -> 3 H+ + NADH + 4-Amino-2-methyl-5-phosphomethylpyrimidine + 2 Formate  (cytosol)
   Genes: G_PA14_65740 [HAV28_02440]

112. Lipoyl(octanoyl) transferase (LIPOCT), EC 2.3.1.181
   H+ + Octanoyl-ACP (n-C8:0ACP) -> Acyl carrier protein + Octanoate (protein bound)  (cytosol)
   Genes: G_PA14_12120 [HAV28_22360]

113. Dihydroneopterin epimerase (DHNPTE), EC 4.1.2.25
   Dihydroneopterin <-> Dihydromonapterin  (cytosol)
   Genes: G_PA14_07590 [HAV28_23250]

114. L-aspartate oxidase (ASPO3), EC 1.4.3.16
   L-Aspartate + Ubiquinone-8 -> H+ + Iminoaspartate + Ubiquinol-8  (cytosol)
   Genes: G_PA14_54450 [HAV28_20220]

115. L-aspartate oxidase (ASPO5), EC 1.5.99.-, 1.4.3.16
   L-Aspartate + Fumarate -> H+ + Succinate + Iminoaspartate  (cytosol)
   Genes: G_PA14_54450 [HAV28_20220]

116. 2,3-dihydroxybenzoylserine hydrolase (DHBSH)
   H2O + 2,3-dihydroxybenzoylserine -> L-Serine + 2,3-Dihydroxybenzoate  (cytosol)

117. 2,3-dihydroxybenzoate adenylate synthase (DHBS), EC 2.7.7.58
   ATP + H+ + 2,3-Dihydroxybenzoate -> Diphosphate + (2,3-Dihydroxybenzoyl)adenylate  (cytosol)

118. L-aspartate oxidase (ASPO3_q9), EC 1.4.3.16
   L-Aspartate + Ubiquinone-9 -> H+ + Iminoaspartate + Ubiquinol-9  (cytosol)
   Genes: G_PA14_54450 [HAV28_20220]

119. Acyl-carrier protein synthase (ACPS1), EC 2.7.8.7
   CoA + Apoprotein -> H+ + Adenosine 3',5'-bisphosphate + Acyl carrier protein  (cytosol)
   Genes: G_PA14_49340 [HAV28_19560]

120. Thiamin pyrophosphatase (TDP), EC 3.6.1.-, 3.6.1.15
   H2O + Thiamine diphosphate -> Phosphate + H+ + Thiamin monophosphate  (cytosol)
   Genes: G_PA14_65420 [HAV28_02535]

121. Thiamine-phosphate kinase (TMPK), EC 2.7.4.16
   ATP + Thiamin monophosphate -> ADP + Thiamine diphosphate  (cytosol)
   Genes: G_PA14_11460 [HAV28_22585]